aerobic respiration III (alternative oxidase pathway) in an organism or community that the file does not name
Subsystem of filtered-Reactions.tbl (DriesClose/Validation-PaRMMoSaHN), a genome-scale metabolic model of an organism or community that the file does not name. It holds 13 reactions and 4 genes.

1. quinone reductase (rxn05747_c0), EC 7.1.1.2, 1.6.5.3
   H+ + NADH + Menaquinone 7 => NAD + mql7  (cytosol)
   Genes: EABAIN_00225 or EABAIN_01915

2. NADH:ubiquinone oxidoreductase (rxn06108_c0), EC 7.1.1.2, 1.6.5.3
   H+ + NADH + Q => NAD + QH2  (cytosol)
   Genes: EABAIN_01915 or EABAIN_04430 or EABAIN_04435

3. NADH dehydrogenase (ubiquinone-8 & 3 protons) (periplasm) (rxn08972_c0), EC 7.1.1.2, 1.6.5.3
   5 H+ [cytosol] + NADH [cytosol] + Ubiquinone-8 [cytosol] <=> NAD [cytosol] + 4 H+ [extracellular space] + Ubiquinol-8 [cytosol]
   Genes: EABAIN_01915

4. dihydronicotinamide adenine dinucleotide-coenzyme Q reductase (rxn08975_c0), EC 7.1.1.2, 1.6.5.3
   H+ + NADH + Ubiquinone-8 => NAD + Ubiquinol-8  (cytosol)
   Genes: EABAIN_01915

5. Complex I dehydrogenase (rxn09523_c0), EC 7.1.1.2, 1.6.5.3
   H+ + NADH + Ubiquinone-6 => NAD + Ubiquinol-6  (cytosol)
   Genes: EABAIN_01915

6. NADH dehydrogenase (menaquinone-7 & 4 protons) (rxn13727_c0), EC 7.1.1.2, 1.6.5.3
   5 H+ [cytosol] + NADH [cytosol] + Menaquinone 7 [cytosol] => NAD [cytosol] + 4 H+ [extracellular space] + mql7 [cytosol]
   Genes: EABAIN_01915

7. NADH dehydrogenase (methylmenaquinone-7 & 4 protons) (rxn13729_c0), EC 7.1.1.2, 1.6.5.3
   5 H+ [cytosol] + NADH [cytosol] + methylmenaquinone 7 [cytosol] <=> NAD [cytosol] + 4 H+ [extracellular space] + methymenaquinol 7 [cytosol]
   Genes: EABAIN_01915

8. NADH dehydrogenase (menaquinone-8 & 0 protons) (rxn08971_c0), EC 7.1.1.2, 1.6.5.3
   H+ + NADH + Menaquinone 8 => NAD + Menaquinol 8  (cytosol)
   Genes: EABAIN_01915

9. NADH dehydrogenase (menaquinone-8 & 3 protons) (periplasm) (rxn08973_c0), EC 7.1.1.2, 1.6.5.3
   NAD [cytosol] + 3 H+ [extracellular space] + Menaquinol 8 [cytosol] => 4 H+ [cytosol] + NADH [cytosol] + Menaquinone 8 [cytosol]
   Genes: EABAIN_01915

10. NADH dehydrogenase (menaquinone-8 & 2 protons) (rxn10123_c0), EC 7.1.1.2, 1.6.5.3
   3 H+ [cytosol] + NADH [cytosol] + Menaquinone 8 [cytosol] => NAD [cytosol] + 2 H+ [extracellular space] + Menaquinol 8 [cytosol]
   Genes: EABAIN_01915

11. NADH dehydrogenase (demethylmenaquinone-8 & 3 protons) (periplasm) (rxn08974_c0), EC 7.1.1.2, 1.6.5.3
   NAD [cytosol] + 3 H+ [extracellular space] + 2-Demethylmenaquinol 8 [cytosol] => 4 H+ [cytosol] + NADH [cytosol] + 2-Demethylmenaquinone 8 [cytosol]
   Genes: EABAIN_01915

12. quinone reductase (rxn08976_c0), EC 7.1.1.2, 1.6.5.3
   H+ + NADH + 2-Demethylmenaquinone 8 => NAD + 2-Demethylmenaquinol 8  (cytosol)
   Genes: EABAIN_00225 or EABAIN_01915

13. NADH dehydrogenase (demethylmenaquinone-8 & 2.8 protons) (rxn10124_c0), EC 7.1.1.2, 1.6.5.3
   3.8 H+ [cytosol] + NADH [cytosol] + 2-Demethylmenaquinone 8 [cytosol] => NAD [cytosol] + 2.8 H+ [extracellular space] + 2-Demethylmenaquinol 8 [cytosol]
   Genes: EABAIN_01915